# Metabolic pathways - Sphingopyxis fribergensis (part 6 of 8)
KEGG pathway sphk01100
Organism: Sphingopyxis fribergensis (Prokaryotes > Bacteria > Alphaproteobacteria > Sphingopyxis)
The steps and any description are KEGG's general ones. This genome's genes are matched to them by orthology.

Further reactions
Prephenate <=> 3-(4-Hydroxyphenyl)pyruvate. Prephenate + NAD+ <=> 3-(4-Hydroxyphenyl)pyruvate + CO2 + NADH + H+ (R01728, EC 1.3.1.12). Catalysed by cyclohexadieny/prephenate dehydrogenase: SKP52_20575.
Succinate semialdehyde <=> Succinate. Succinate semialdehyde + NAD+ + H2O <=> Succinate + NADH + H+ (R00713, EC 1.2.1.16). Catalysed by succinate-semialdehyde dehydrogenase / glutarate-semialdehyde dehydrogenase: araE.
Succinate semialdehyde <=> Succinate. Succinate semialdehyde + NADP+ + H2O <=> Succinate + NADPH + H+ (R00714, EC 1.2.1.16, 1.2.1.79). Catalysed by succinate-semialdehyde dehydrogenase / glutarate-semialdehyde dehydrogenase: araE.
L-Arogenate <=> L-Tyrosine. L-Arogenate + NAD+ <=> L-Tyrosine + CO2 + NADH + H+ (R00732, EC 1.3.1.43). Catalysed by cyclohexadieny/prephenate dehydrogenase: SKP52_20575.
Benzyl alcohol <=> Benzaldehyde. Benzyl alcohol + NAD+ <=> Benzaldehyde + NADH + H+ (R01763, EC 1.1.1.90). Catalysed by aryl-alcohol dehydrogenase: xylB.
L-Arogenate <=> L-Phenylalanine. L-Arogenate <=> L-Phenylalanine + H2O + CO2 (R00691, EC 4.2.1.51). Catalysed by prephenate dehydratase: SKP52_04765.
UDP-glucuronate <=> UDP-D-xylose. UDP-glucuronate <=> UDP-D-xylose + CO2 (R01384, EC 4.1.1.35). Catalysed by UDP-glucuronate decarboxylase: SKP52_11585.
6-Dehydro-D-glucose <=> D-Glucose. D-Glucose + NADP+ <=> 6-Dehydro-D-glucose + NADPH + H+ (R12997, EC 1.1.1.432). Catalysed by 6-dehydroglucose reductase: SKP52_04100.
D-Arginine <=> 5-Guanidino-2-oxopentanoate. D-Arginine + Acceptor + H2O <=> 5-Guanidino-2-oxopentanoate + Ammonia + Reduced acceptor (R11018, EC 1.4.99.6). Catalysed by D-arginine dehydrogenase: SKP52_09465.
GDP-4-dehydro-6-deoxy-D-mannose <=> GDP-L-fucose. GDP-L-fucose + NADP+ <=> GDP-4-dehydro-6-deoxy-D-mannose + NADPH + H+ (R05692, EC 1.1.1.271). Catalysed by GDP-L-fucose synthase: SKP52_10480.
Hexadecanoic acid <=> Palmitoyl-CoA. ATP + Hexadecanoic acid + CoA <=> AMP + Palmitoyl-CoA + Diphosphate (R01280, EC 6.2.1.3). Catalysed by long-chain-fatty-acid---CoA ligase: SKP52_05090, SKP52_17780.
Ubiquinone + NADH + H+ => Ubiquinol + NAD+. Ubiquinone + NADH + H+ + 4 H+ <=> Ubiquinol + NAD+ + 4 H+ (R11945, EC 7.1.1.2). Catalysed by NADH-quinone oxidoreductase subunit A: SKP52_08470; NADH-quinone oxidoreductase subunit B: nuoB (SKP52_08475); NADH-quinone oxidoreductase subunit C: nuoC (SKP52_08480); NADH-quinone oxidoreductase subunit D: nuoD (SKP52_08485); NADH-quinone oxidoreductase subunit E: nuoF2 (SKP52_08490); NADH-quinone oxidoreductase subunit F: nuoF1 (SKP52_08495); NADH-quinone oxidoreductase subunit G: nuoG (SKP52_08505); NADH-quinone oxidoreductase subunit H: nuoH (SKP52_08515); NADH-quinone oxidoreductase subunit I: nuoI (SKP52_08520); NADH-quinone oxidoreductase subunit J: SKP52_08525; NADH-quinone oxidoreductase subunit K: SKP52_08530; NADH-quinone oxidoreductase subunit L: SKP52_08535; NADH-quinone oxidoreductase subunit M: nqo13 (SKP52_08540); NADH-quinone oxidoreductase subunit N: nuoN (SKP52_08545).
D-Ribose 5-phosphate <=> 5-Phospho-alpha-D-ribose 1-diphosphate. ATP + D-Ribose 5-phosphate <=> AMP + 5-Phospho-alpha-D-ribose 1-diphosphate (R01049, EC 2.7.6.1). Catalysed by ribose-phosphate pyrophosphokinase: prs (SKP52_21110).
2-Oxoadipate <=> Glutaryl-CoA. 2-Oxoadipate + CoA + NAD+ <=> Glutaryl-CoA + CO2 + NADH + H+ (R01933, EC 1.2.1.-). Catalysed by dihydrolipoyl dehydrogenase: lpd3, lpd; 2-oxoglutarate dehydrogenase E2 component (dihydrolipoamide succinyltransferase): sucB.
Malonyl-[acyl-carrier protein] + Hexadecanoyl-[acp] <=> 3-Oxostearoyl-[acp]. Hexadecanoyl-[acp] + Malonyl-[acyl-carrier protein] <=> 3-Oxostearoyl-[acp] + Acyl-carrier protein + CO2 (R07762, EC 2.3.1.179). Catalysed by 3-oxoacyl-[acyl-carrier-protein] synthase II: fabF.
3-Oxostearoyl-[acp] <=> (3R)-3-Hydroxyoctadecanoyl-[acyl-carrier protein]. 3-Oxostearoyl-[acp] + NADPH + H+ <=> (3R)-3-Hydroxyoctadecanoyl-[acyl-carrier protein] + NADP+ (R07763, EC 1.1.1.100). Catalysed by 3-oxoacyl-[acyl-carrier protein] reductase: SKP52_04185, nodG, SKP52_16605, SKP52_17435, SKP52_22370.
(3R)-3-Hydroxyoctadecanoyl-[acyl-carrier protein] <=> (2E)-Octadecenoyl-[acp]. (3R)-3-Hydroxyoctadecanoyl-[acyl-carrier protein] <=> (2E)-Octadecenoyl-[acp] + H2O (R07764, EC 2.3.1.-, 4.2.1.-). Catalysed by 3-hydroxyacyl-[acyl-carrier-protein] dehydratase: fabZ.
(2E)-Octadecenoyl-[acp] <=> Octadecanoyl-[acyl-carrier protein]. (2E)-Octadecenoyl-[acp] + NADH + H+ <=> Octadecanoyl-[acyl-carrier protein] + NAD+ (R07765, EC 1.3.1.9). Catalysed by enoyl-[acyl-carrier protein] reductase I: fabI; enoyl-[acyl-carrier protein] reductase II: SKP52_14450.
Retinol <=> Retinal. Retinol + NAD+ <=> Retinal + NADH + H+ (R02124, EC 1.1.1.1). Catalysed by S-(hydroxymethyl)glutathione dehydrogenase / alcohol dehydrogenase: adhI (SKP52_16420), SKP52_19400; alcohol dehydrogenase, propanol-preferring: SKP52_01110, SKP52_22590.
Links beta-Carotene and Zeaxanthin. beta-Carotene + 4 Reduced ferredoxin + 2 H+ + 2 Oxygen <=> Zeaxanthin + 4 Oxidized ferredoxin + 2 H2O (R09747, EC 1.14.15.24). Catalysed by beta-carotene 3-hydroxylase: SKP52_17370.
CoA <=> Acyl-carrier protein. CoA + Apo-[acyl-carrier protein] <=> Adenosine 3',5'-bisphosphate + Acyl-carrier protein (R01625, EC 2.7.8.7). Catalysed by holo-[acyl-carrier protein] synthase: acpS (SKP52_06690).
Pantetheine 4'-phosphate <=> Dephospho-CoA. Dephospho-CoA + H2O <=> Pantetheine 4'-phosphate + AMP (R03036, EC 3.6.1.9). Catalysed by nucleoside triphosphate diphosphatase: mazG (SKP52_08715).
Acetoacetyl-CoA <=> Acetoacetate. Succinyl-CoA + Acetoacetate <=> Succinate + Acetoacetyl-CoA (R00410, EC 2.8.3.5). Catalysed by 3-oxoacid CoA-transferase subunit A: lpsI (SKP52_17340); 3-oxoacid CoA-transferase subunit B: lpsJ (SKP52_17350).
Acetoacetyl-CoA <=> Acetoacetate. ATP + Acetoacetate + CoA <=> AMP + Diphosphate + Acetoacetyl-CoA (R01357, EC 6.2.1.16). Catalysed by acetoacetyl-CoA synthetase: SKP52_08190.
Acetoacetyl-CoA <=> (S)-3-Hydroxybutanoyl-CoA. (S)-3-Hydroxybutanoyl-CoA + NADP+ <=> Acetoacetyl-CoA + NADPH + H+ (R01976, EC 1.1.1.157). Catalysed by 3-hydroxybutyryl-CoA dehydrogenase: hbdA.
(R)-3-Hydroxybutanoyl-CoA <=> Poly-beta-hydroxybutyrate. n (R)-3-Hydroxybutanoyl-CoA <=> Poly-beta-hydroxybutyrate + n CoA (R04254, EC 2.3.1.304). Catalysed by poly[(R)-3-hydroxyalkanoate] polymerase subunit PhaC: SKP52_04680.
Poly-beta-hydroxybutyrate <=> (R)-3-((R)-3-Hydroxybutanoyloxy)butanoate. Poly-beta-hydroxybutyrate + H2O <=> Poly[(R)-3-hydroxybutanoate]x + (R)-3-((R)-3-Hydroxybutanoyloxy)butanoate (R05118, EC 3.1.1.75). Catalysed by poly(3-hydroxybutyrate) depolymerase: SKP52_03035.
Episterol <=> 5,7,24(28)-Ergostatrienol. Episterol + 2 Ferrocytochrome b5 + Oxygen + 2 H+ <=> 5,7,24(28)-Ergostatrienol + 2 Ferricytochrome b5 + 2 H2O (R07505). Catalysed by Delta7-sterol 5-desaturase: SKP52_02245.
3-Oxopropanoate <=> beta-Alanine. L-Alanine + 3-Oxopropanoate <=> Pyruvate + beta-Alanine (R00907, EC 2.6.1.18). Catalysed by beta-alanine--pyruvate transaminase: SKP52_09535.
Propanoyl-CoA <=> 2-Methylacetoacetyl-CoA. Propanoyl-CoA + Acetyl-CoA <=> CoA + 2-Methylacetoacetyl-CoA (R00927, EC 2.3.1.16). Catalysed by acetyl-CoA acyltransferase: fadA1, fadA2.
Propanoyl-CoA <=> Enzyme N6-(S-propyldihydrolipoyl)lysine. Propanoyl-CoA + Enzyme N6-(dihydrolipoyl)lysine <=> CoA + Enzyme N6-(S-propyldihydrolipoyl)lysine (R10998, EC 2.3.1.168). Catalysed by 2-oxoisovalerate dehydrogenase E2 component (dihydrolipoyl transacylase): bkdB.
2-Chloro-3-oxoadipate <=> 2,5-Dichloro-4-oxohex-2-enedioate. 2,5-Dichloro-4-oxohex-2-enedioate + 2 NADH + 2 H+ <=> 2-Chloro-3-oxoadipate + Hydrochloric acid + 2 NAD+ (R06848, EC 1.3.1.32). Catalysed by maleylacetate reductase: tftE (SKP52_13010), SKP52_13185.
2,5-Dichloro-4-oxohex-2-enedioate <=> 2,5-Dichloro-carboxymethylenebut-2-en-4-olide. 2,5-Dichloro-carboxymethylenebut-2-en-4-olide + H2O <=> 2,5-Dichloro-4-oxohex-2-enedioate (R06835, EC 3.1.1.45). Catalysed by carboxymethylenebutenolidase: SKP52_07675, SKP52_18515, SKP52_20760.
L-Glutamate <=> L-Glutamine. L-Glutamine + H2O <=> L-Glutamate + Ammonia (R00256, EC 3.5.1.2, 6.3.5.5). Catalysed by glutaminase: glsA (SKP52_21385); carbamoyl-phosphate synthase large subunit: carB; carbamoyl-phosphate synthase small subunit: carA; phosphoribosylformylglycinamidine synthase subunit PurQ / glutaminase: purQ.
L-Glutamate <=> D-Glutamate (R00260, EC 5.1.1.3). Catalysed by glutamate racemase: murI (SKP52_09020).
2-Oxoglutarate <=> L-Glutamate. 2 L-Glutamate + NADP+ <=> L-Glutamine + 2-Oxoglutarate + NADPH + H+ (R00114, EC 1.4.1.13). Catalysed by glutamate synthase (NADPH) large chain: gltB; glutamate synthase (NADPH) small chain: gltD.
L-Glutamate <=> (S)-1-Pyrroline-5-carboxylate. (S)-1-Pyrroline-5-carboxylate + NAD+ + 2 H2O <=> L-Glutamate + NADH + H+ (R00707, EC 1.2.1.88). Catalysed by RHH-type transcriptional regulator, proline utilization regulon repressor / proline dehydrogenase / delta 1-pyrroline-5-carboxylate dehydrogenase: putA.
2-Oxoglutarate <=> L-Glutamate. L-Glutamate + NAD+ + H2O <=> 2-Oxoglutarate + Ammonia + NADH + H+ (R00243, EC 1.4.1.2). Catalysed by glutamate dehydrogenase: SKP52_00435.
(4R)-4-Hydroxy-2-oxoglutarate <=> L-erythro-4-Hydroxyglutamate. L-erythro-4-Hydroxyglutamate + 2-Oxoglutarate <=> (4R)-4-Hydroxy-2-oxoglutarate + L-Glutamate (R05052, EC 2.6.1.1). Catalysed by aspartate aminotransferase: aatA.
L-erythro-4-Hydroxyglutamate <=> L-1-Pyrroline-3-hydroxy-5-carboxylate. L-1-Pyrroline-3-hydroxy-5-carboxylate + NAD+ + 2 H2O <=> L-erythro-4-Hydroxyglutamate + NADH + H+ (R04444, EC 1.2.1.88). Catalysed by RHH-type transcriptional regulator, proline utilization regulon repressor / proline dehydrogenase / delta 1-pyrroline-5-carboxylate dehydrogenase: putA.
L-erythro-4-Hydroxyglutamate <=> L-1-Pyrroline-3-hydroxy-5-carboxylate. L-1-Pyrroline-3-hydroxy-5-carboxylate + NADP+ + 2 H2O <=> L-erythro-4-Hydroxyglutamate + NADPH + H+ (R04445, EC 1.2.1.88). Catalysed by RHH-type transcriptional regulator, proline utilization regulon repressor / proline dehydrogenase / delta 1-pyrroline-5-carboxylate dehydrogenase: putA.
L-erythro-4-Hydroxyglutamate <=> L-4-Hydroxyglutamate semialdehyde. L-erythro-4-Hydroxyglutamate + NADH + H+ <=> L-4-Hydroxyglutamate semialdehyde + NAD+ + H2O (R05051, EC 1.2.1.88). Catalysed by RHH-type transcriptional regulator, proline utilization regulon repressor / proline dehydrogenase / delta 1-pyrroline-5-carboxylate dehydrogenase: putA.
Hydroxypyruvate <=> 2-Hydroxy-3-oxopropanoate (R01394, EC 5.3.1.22). Catalysed by hydroxypyruvate isomerase: SKP52_15900.
Glycine <=> L-Threonine. L-Threonine <=> Glycine + Acetaldehyde (R00751, EC 4.1.2.48). Catalysed by threonine aldolase: SKP52_04630.
alpha-Aminopropiononitrile <=> Alanine. alpha-Aminopropiononitrile + 2 H2O <=> Alanine + Ammonia (R03542, EC 3.5.5.1). Catalysed by nitrilase: SKP52_06945.
gamma-Amino-gamma-cyanobutanoate <=> Glutamate. gamma-Amino-gamma-cyanobutanoate + 2 H2O <=> Glutamate + Ammonia (R01887, EC 3.5.5.1). Catalysed by nitrilase: SKP52_06945.
L-Aspartate <=> D-Aspartate (R00491, EC 5.1.1.13). Catalysed by aspartate racemase: SKP52_07570.
Pyruvate <=> (S)-Lactate. (S)-Lactate + 2 Ferricytochrome c <=> Pyruvate + 2 Ferrocytochrome c + 2 H+ (R00196, EC 1.1.2.3). Catalysed by L-lactate dehydrogenase (cytochrome): SKP52_16550.
Acetate <=> Acetyl adenylate. ATP + Acetate <=> Diphosphate + Acetyl adenylate (R00316, EC 6.2.1.1). Catalysed by acetyl-CoA synthetase: acsA.
Acetyl adenylate <=> Acetyl-CoA. Acetyl adenylate + CoA <=> AMP + Acetyl-CoA (R00236, EC 6.2.1.1). Catalysed by acetyl-CoA synthetase: acsA.
Acetaldehyde <=> Acetate. Acetaldehyde + NAD+ + H2O <=> Acetate + NADH + H+ (R00710, EC 1.2.1.3). Catalysed by aldehyde dehydrogenase (NAD+): sapD, alkH.
Acetaldehyde <=> Phosphonoacetaldehyde. Phosphonoacetaldehyde + H2O <=> Acetaldehyde + Orthophosphate (R00747, EC 3.11.1.1). Catalysed by phosphonoacetaldehyde hydrolase: phnX (SKP52_20485).
alpha-D-Ribose 1,2-cyclic phosphate 5-phosphate <=> D-Ribose 1,5-bisphosphate. alpha-D-Ribose 1,2-cyclic phosphate 5-phosphate + H2O <=> D-Ribose 1,5-bisphosphate (R10205, EC 3.1.4.55). Catalysed by phosphoribosyl 1,2-cyclic phosphate phosphodiesterase: SKP52_08725.
Pyruvate <=> (R)-Lactate. (R)-Lactate + 2 Ferricytochrome c <=> Pyruvate + 2 Ferrocytochrome c + 2 H+ (R00197, EC 1.1.2.4). Catalysed by D-lactate dehydrogenase (cytochrome): ldhD1 (SKP52_11045), ldhD2 (SKP52_14110), ldhD3 (SKP52_24110).
Pyruvate <=> L-Cysteine. L-Cysteine + H2O <=> Hydrogen sulfide + Pyruvate + Ammonia (R00782, EC 4.4.1.13). Catalysed by cysteine-S-conjugate beta-lyase: metC, SKP52_23000.
L-Cystine <=> Thiocysteine. L-Cystine + H2O <=> Pyruvate + Ammonia + Thiocysteine (R02408, EC 4.4.1.13). Catalysed by cysteine-S-conjugate beta-lyase: metC, SKP52_23000.
L-Cysteate <=> 3-Sulfopyruvate. L-Cysteate + 2-Oxoglutarate <=> 3-Sulfopyruvate + L-Glutamate (R02433, EC 2.6.1.1). Catalysed by aspartate aminotransferase: aatA.
D-Alanine <=> D-Alanyl-D-alanine. ATP + 2 D-Alanine <=> ADP + Orthophosphate + D-Alanyl-D-alanine (R01150, EC 6.3.2.4). Catalysed by D-alanine-D-alanine ligase: SKP52_06865, ddl (SKP52_14790).
Pyruvate <=> Mercaptopyruvate. Mercaptopyruvate + Thioredoxin <=> Hydrogen sulfide + Pyruvate + Thioredoxin disulfide (R03105, EC 2.8.1.2). Catalysed by thiosulfate/3-mercaptopyruvate sulfurtransferase: SKP52_00555.
3-Sulfinylpyruvate <=> 3-Sulfino-L-alanine. 3-Sulfino-L-alanine + 2-Oxoglutarate <=> 3-Sulfinylpyruvate + L-Glutamate (R02619, EC 2.6.1.1). Catalysed by aspartate aminotransferase: aatA.
L-Cysteine + [Enzyme]-cysteine <=> [Enzyme]-S-sulfanylcysteine. [Enzyme]-cysteine + L-Cysteine <=> [Enzyme]-S-sulfanylcysteine + L-Alanine (R07460, EC 2.8.1.7). Catalysed by cysteine desulfurase: SKP52_07075.
Mercaptopyruvate <=> L-Cysteine. L-Cysteine + 2-Oxoglutarate <=> Mercaptopyruvate + Glutamate (R00896, EC 2.6.1.1). Catalysed by aspartate aminotransferase: aatA.
Phosphoenolpyruvate <=> Pyruvate. Nucleoside triphosphate + Pyruvate <=> NDP + Phosphoenolpyruvate (R02320, EC 2.7.1.40). Catalysed by pyruvate kinase: pyk.
Oxaloacetate <=> L-Aspartate. L-Aspartate + H2O + Oxygen <=> Oxaloacetate + Ammonia + Hydrogen peroxide (R00357, EC 1.4.3.16). Catalysed by L-aspartate oxidase: nadB.
Glycine + Glyoxylate <=> D-erythro-3-Hydroxyaspartate. D-erythro-3-Hydroxyaspartate <=> Glycine + Glyoxylate (R09718, EC 4.1.3.41). Catalysed by 3-hydroxy-D-aspartate aldolase: SKP52_23630.
Glyoxylate <=> Glycolate. Glycolate + NAD+ <=> Glyoxylate + NADH + H+ (R00717, EC 1.1.1.26). Catalysed by glyoxylate reductase: gyaR.
2-Oxoglutarate <=> Succinyl-CoA. 2-Oxoglutarate + CoA + NAD+ <=> Succinyl-CoA + CO2 + NADH + H+ (R08549, EC 1.2.1.105). Catalysed by 2-oxoglutarate dehydrogenase E1 component: sucA; dihydrolipoyl dehydrogenase: lpd3, lpd; 2-oxoglutarate dehydrogenase E2 component (dihydrolipoamide succinyltransferase): sucB.
D-Glutamate <=> D-Glutamine. D-Glutamine + H2O <=> D-Glutamate + Ammonia (R01579, EC 3.5.1.2). Catalysed by glutaminase: glsA; phosphoribosylformylglycinamidine synthase subunit PurQ / glutaminase: purQ.
cis-1,2-Dihydro-3-ethylcatechol <=> Ethylbenzene. Ethylbenzene + Oxygen + NADH + H+ <=> cis-1,2-Dihydro-3-ethylcatechol + NAD+ (R05440, EC 1.14.12.-). Catalysed by ethylbenzene dioxygenase subunit alpha: SKP52_00880; ethylbenzene dioxygenase subunit beta: SKP52_00885.
2-Methylpropanoyl-CoA <=> 2-Methylprop-2-enoyl-CoA. 2-Methylpropanoyl-CoA + Acceptor <=> 2-Methylprop-2-enoyl-CoA + Reduced acceptor (R02661, EC 1.3.8.7). Catalysed by acyl-CoA dehydrogenase: SKP52_02115, SKP52_08780, SKP52_08785, SKP52_08810, SKP52_11955, SKP52_13605, SKP52_13620, SKP52_16105, SKP52_17700, SKP52_18780, SKP52_19380, SKP52_19395.
2-Methylprop-2-enoyl-CoA <=> (S)-3-Hydroxyisobutyryl-CoA. 2-Methylprop-2-enoyl-CoA + H2O <=> (S)-3-Hydroxyisobutyryl-CoA (R04224, EC 4.2.1.17). Catalysed by enoyl-CoA hydratase: fadB1.
(S)-3-Hydroxyisobutyrate <=> (S)-Methylmalonate semialdehyde. (S)-3-Hydroxyisobutyrate + NAD+ <=> (S)-Methylmalonate semialdehyde + NADH + H+ (R05066, EC 1.1.1.31). Catalysed by 3-hydroxyisobutyrate dehydrogenase: SKP52_16535, SKP52_19435.
(S)-Methylmalonate semialdehyde <=> Propanoyl-CoA. (S)-Methylmalonate semialdehyde + CoA + NAD+ <=> Propanoyl-CoA + CO2 + NADH + H+ (R00935, EC 1.2.1.27). Catalysed by malonate-semialdehyde dehydrogenase (acetylating) / methylmalonate-semialdehyde dehydrogenase: mmsA.
(S)-Methylmalonate semialdehyde <=> Methylmalonate. (S)-Methylmalonate semialdehyde + NAD+ + H2O <=> Methylmalonate + NADH + H+ (R03869, EC 1.2.1.3). Catalysed by aldehyde dehydrogenase (NAD+): sapD, alkH.
(S)-Methylmalonate semialdehyde <=> L-3-Aminoisobutanoate. L-Alanine + (S)-Methylmalonate semialdehyde <=> Pyruvate + L-3-Aminoisobutanoate (R04187, EC 2.6.1.18). Catalysed by beta-alanine--pyruvate transaminase: SKP52_09535.
2-Methylpropanoyl-CoA <=> [Dihydrolipoyllysine-residue (2-methylpropanoyl)transferase] S-(2-methylpropanoyl)dihydrolipoyllysine. 2-Methylpropanoyl-CoA + Enzyme N6-(dihydrolipoyl)lysine <=> CoA + [Dihydrolipoyllysine-residue (2-methylpropanoyl)transferase] S-(2-methylpropanoyl)dihydrolipoyllysine (R02662, EC 2.3.1.168). Catalysed by 2-oxoisovalerate dehydrogenase E2 component (dihydrolipoyl transacylase): bkdB.
(9Z,12Z,15Z)-Octadecatrienoic acid <=> Phosphatidylcholine. Phosphatidylcholine + H2O <=> 1-Acyl-sn-glycero-3-phosphocholine + (9Z,12Z,15Z)-Octadecatrienoic acid (R07859, EC 3.1.1.4). Catalysed by TAG lipase / steryl ester hydrolase / phospholipase A2 / LPA acyltransferase: SKP52_16805.
Phenylpyruvate <=> 2-Hydroxyphenylacetate. Phenylpyruvate + Oxygen <=> 2-Hydroxyphenylacetate + CO2 (R01372, EC 1.13.11.27). Catalysed by 4-hydroxyphenylpyruvate dioxygenase: hpd.
2-Phenylacetamide <=> Phenylacetic acid. 2-Phenylacetamide + H2O <=> Phenylacetic acid + Ammonia (R02540, EC 3.5.1.4). Catalysed by amidase: SKP52_04695.
Phenylacetic acid <=> Phenylacetaldehyde. Phenylacetaldehyde + NAD+ + H2O <=> Phenylacetic acid + NADH + H+ (R02536, EC 1.2.1.39). Catalysed by phenylacetaldehyde dehydrogenase: feaB (SKP52_01035).
Benzene-1,2,4-triol <=> 2-Maleylacetate. Benzene-1,2,4-triol + Oxygen <=> 2-Maleylacetate (R03891, EC 1.13.11.37). Catalysed by hydroxyquinol 1,2-dioxygenase: chqB (SKP52_13005).
Benzene-1,2,4-triol <=> 3-Hydroxy-cis,cis-muconate. Benzene-1,2,4-triol + Oxygen <=> 3-Hydroxy-cis,cis-muconate (R04061, EC 1.13.11.37). Catalysed by hydroxyquinol 1,2-dioxygenase: chqB.
2,5-Dihydroxybenzoate <=> Maleylpyruvate. 2,5-Dihydroxybenzoate + Oxygen <=> Maleylpyruvate (R02656, EC 1.13.11.4). Catalysed by gentisate 1,2-dioxygenase: SKP52_06950.
L-Phenylalanine <=> 2-Phenylacetamide. L-Phenylalanine + Oxygen <=> 2-Phenylacetamide + CO2 (R00698, EC 1.11.1.21). Catalysed by catalase-peroxidase: katG (SKP52_14430).
L-Phenylalanine <=> L-Tyrosine. Tetrahydrobiopterin + L-Phenylalanine + Oxygen <=> Dihydrobiopterin + L-Tyrosine + H2O (R01795, EC 1.14.16.1). Catalysed by phenylalanine-4-hydroxylase: phhA1 (SKP52_06925), phhA2 (SKP52_17450).
4-Hydroxyphenylacetaldehyde <=> 4-Hydroxyphenylacetate. 4-Hydroxyphenylacetaldehyde + NAD+ + H2O <=> 4-Hydroxyphenylacetate + NADH + H+ (R02695, EC 1.2.1.39). Catalysed by phenylacetaldehyde dehydrogenase: feaB.
Mandelonitrile <=> Prunasin. Prunasin + H2O <=> Mandelonitrile + D-Glucose (R02558, EC 3.2.1.21). Catalysed by beta-glucosidase: SKP52_06800, SKP52_07900, SKP52_11960, bglX (SKP52_12740), SKP52_19785; beta-glucosidase: bglA (SKP52_12715).
Prunasin <=> Amygdalin. Prunasin + D-Glucose <=> Amygdalin + H2O (R02985, EC 3.2.1.21). Catalysed by beta-glucosidase: SKP52_06800, SKP52_07900, SKP52_11960, bglX, SKP52_19785; beta-glucosidase: bglA.
Quercetin <=> Isoquercitrin. Isoquercitrin + H2O <=> Quercetin + beta-D-Glucose (R13065, EC 3.2.1.21). Catalysed by beta-glucosidase: SKP52_06800, SKP52_07900, SKP52_11960, bglX, SKP52_19785; beta-glucosidase: bglA.
Ferulate <=> Feruloyl-CoA. Ferulate + CoA + ATP <=> Feruloyl-CoA + Products of ATP breakdown (R05744, EC 6.2.1.34). Catalysed by trans-feruloyl-CoA synthase: SKP52_00900.
4-Coumaryl alcohol <=> p-Hydroxyphenyl lignin (R04007, EC 1.11.1.21). Catalysed by catalase-peroxidase: katG.
Coniferyl alcohol <=> Guaiacyl lignin (R02596, EC 1.11.1.21). Catalysed by catalase-peroxidase: katG.
Sinapyl alcohol <=> Syringyl lignin (R03919, EC 1.11.1.21). Catalysed by catalase-peroxidase: katG.
Itaconate <=> Itaconyl-CoA. ATP + Itaconate + CoA <=> ADP + Orthophosphate + Itaconyl-CoA (R02404, EC 6.2.1.5). Catalysed by succinyl-CoA synthetase alpha subunit: sucD; succinyl-CoA synthetase beta subunit: sucC.
GTP <=> GMP. GTP + H2O <=> GMP + Diphosphate (R00426, EC 3.6.1.9). Catalysed by nucleoside triphosphate diphosphatase: mazG.
GTP <=> Guanosine 3'-diphosphate 5'-triphosphate. ATP + GTP <=> AMP + Guanosine 3'-diphosphate 5'-triphosphate (R00429, EC 2.7.6.5). Catalysed by GTP diphosphokinase / guanosine-3',5'-bis(diphosphate) 3'-diphosphatase: SKP52_22020; GTP pyrophosphokinase: SKP52_12190.
Guanosine 3'-diphosphate 5'-triphosphate <=> Guanosine 3',5'-bis(diphosphate). Guanosine 3'-diphosphate 5'-triphosphate + H2O <=> Guanosine 3',5'-bis(diphosphate) + Orthophosphate (R03409, EC 3.6.1.11, 3.6.1.40). Catalysed by exopolyphosphatase / guanosine-5'-triphosphate,3'-diphosphate pyrophosphatase: SKP52_12595, SKP52_23500.
Guanosine 3',5'-bis(diphosphate) <=> GDP. Guanosine 3',5'-bis(diphosphate) + H2O <=> GDP + Diphosphate (R00336, EC 3.1.7.2). Catalysed by GTP diphosphokinase / guanosine-3',5'-bis(diphosphate) 3'-diphosphatase: SKP52_22020.
GDP <=> GTP. GTP + Pyruvate <=> GDP + Phosphoenolpyruvate (R00430, EC 2.7.1.40). Catalysed by pyruvate kinase: pyk.
GTP <=> 3',5'-Cyclic GMP. GTP <=> 3',5'-Cyclic GMP + Diphosphate (R00434, EC 4.6.1.1). Catalysed by adenylate cyclase: SKP52_04440.
Xanthosine 5'-phosphate <=> Xanthosine. Xanthosine 5'-phosphate + H2O <=> Xanthosine + Orthophosphate (R02719, EC 3.1.3.5). Catalysed by 5'/3'-nucleotidase: surE.
dGTP <=> dGMP. dGTP + H2O <=> dGMP + Diphosphate (R01855, EC 3.6.1.-). Catalysed by XTP/dITP diphosphohydrolase: SKP52_05445.
dGTP <=> Deoxyguanosine. dGTP + H2O <=> Deoxyguanosine + Triphosphate (R01856, EC 3.1.5.1). Catalysed by dGTPase: dgtP (SKP52_14765).
Deoxyguanosine <=> dGMP. dGMP + H2O <=> Deoxyguanosine + Orthophosphate (R01968, EC 3.1.3.5, 3.1.3.89). Catalysed by 5'/3'-nucleotidase: surE; 5'-nucleotidase: SKP52_02435.
Dihydrofolate <=> Folate. Dihydrofolate + NAD+ <=> Folate + NADH + H+ (R02235, EC 1.5.1.3). Catalysed by dihydrofolate reductase: SKP52_19000.
Folate <=> Tetrahydrofolate. Tetrahydrofolate + 2 NAD+ <=> Folate + 2 NADH + 2 H+ (R00937, EC 1.5.1.3). Catalysed by dihydrofolate reductase: SKP52_19000.
Tetrahydrofolate <=> 10-Formyltetrahydrofolate. 10-Formyltetrahydrofolate + H2O <=> Formate + Tetrahydrofolate (R00944, EC 3.5.1.10). Catalysed by formyltetrahydrofolate deformylase: purU (SKP52_16415).
Folinic acid <=> 5,10-Methenyltetrahydrofolate. ATP + Folinic acid + H+ <=> ADP + Orthophosphate + 5,10-Methenyltetrahydrofolate (R02301, EC 6.3.3.2). Catalysed by 5-formyltetrahydrofolate cyclo-ligase: SKP52_08400.
Tetrahydrofolate <=> 10-Formyltetrahydrofolate. L-Methionyl-tRNA + 10-Formyltetrahydrofolate <=> Tetrahydrofolate + N-Formylmethionyl-tRNA (R03940, EC 2.1.2.9). Catalysed by methionyl-tRNA formyltransferase: fmt (SKP52_05405).
Tetrahydrofolate <=> 5,10-Methenyltetrahydrofolate. 5'-Phosphoribosylglycinamide + 5,10-Methenyltetrahydrofolate + H2O <=> 5'-Phosphoribosyl-N-formylglycinamide + Tetrahydrofolate (R04326, EC 2.1.2.2). Catalysed by phosphoribosylglycinamide formyltransferase 1: SKP52_12620.
Folate <=> Tetrahydrofolate. Tetrahydrofolate + 2 NADP+ <=> Folate + 2 NADPH + 2 H+ (R00940, EC 1.5.1.3). Catalysed by dihydrofolate reductase: SKP52_19000.
Dihydrofolate <=> Folate. Dihydrofolate + NADP+ <=> Folate + NADPH + H+ (R02236, EC 1.5.1.3). Catalysed by dihydrofolate reductase: SKP52_19000.
Thiosulfate <=> Sulfite. Thiosulfate + Cyanide ion <=> Sulfite + Thiocyanate (R01931, EC 2.8.1.1). Catalysed by thiosulfate/3-mercaptopyruvate sulfurtransferase: SKP52_00555.
AMP <=> Adenine. AMP + H2O <=> Adenine + D-Ribose 5-phosphate (R00182, EC 3.2.2.4). Catalysed by AMP nucleosidase: amn (SKP52_17990).
Adenosine <=> Adenine. Adenosine + Orthophosphate <=> Adenine + alpha-D-Ribose 1-phosphate (R01561, EC 2.4.2.1). Catalysed by purine-nucleoside/S-methyl-5'-thioadenosine phosphorylase / adenosine deaminase: SKP52_04575.
AMP <=> Adenine. AMP + Diphosphate <=> Adenine + 5-Phospho-alpha-D-ribose 1-diphosphate (R00190, EC 2.4.2.7). Catalysed by adenine phosphoribosyltransferase: apt (SKP52_07785).
ATP <=> AMP. ATP + H2O <=> AMP + Diphosphate (R00087, EC 3.6.1.9). Catalysed by nucleoside triphosphate diphosphatase: mazG.
ATP <=> 3',5'-Cyclic AMP. ATP <=> 3',5'-Cyclic AMP + Diphosphate (R00089, EC 4.6.1.1). Catalysed by adenylate cyclase: SKP52_04440.
3',5'-Cyclic AMP <=> AMP. 3',5'-Cyclic AMP + H2O <=> AMP (R00191, EC 3.1.4.53). Catalysed by 3',5'-cyclic-AMP phosphodiesterase: SKP52_04410.
dATP <=> dADP. dATP + Pyruvate <=> dADP + Phosphoenolpyruvate (R01138, EC 2.7.1.40). Catalysed by pyruvate kinase: pyk.
dADP <=> dAMP. ATP + dAMP <=> ADP + dADP (R01547, EC 2.7.4.3). Catalysed by adenylate kinase: adk.
dAMP <=> Deoxyadenosine. dAMP + H2O <=> Deoxyadenosine + Orthophosphate (R02088, EC 3.1.3.5, 3.1.3.89). Catalysed by 5'/3'-nucleotidase: surE; 5'-nucleotidase: SKP52_02435.
Methanesulfonic acid <=> Sulfite. Methanesulfonic acid + Reduced FMN + Oxygen <=> FMN + Sulfite + H2O + Formaldehyde (R10206, EC 1.14.14.34, 1.14.14.5). Catalysed by FMN reductase: SKP52_04160.
Methanethiol <=> Dimethyl sulfide. S-Adenosyl-L-methionine + Methanethiol <=> S-Adenosyl-L-homocysteine + Dimethyl sulfide (R11546, EC 2.1.1.334). Catalysed by methanethiol S-methyltransferase: SKP52_05030.
L-Methionine <=> Methanethiol. L-Methionine + H2O <=> Methanethiol + Ammonia + 2-Oxobutanoate (R00654, EC 4.4.1.11). Catalysed by methionine-gamma-lyase: SKP52_04565.
L-Methionine <=> L-Methionine S-oxide. L-Methionine + Thioredoxin disulfide + H2O <=> L-Methionine S-oxide + Thioredoxin (R02025, EC 1.8.4.14). Catalysed by L-methionine (R)-S-oxide reductase: SKP52_12145.
Cob(I)yrinate a,c diamide <=> Adenosyl cobyrinate a,c diamide. Cob(I)yrinate a,c diamide + ATP <=> Adenosyl cobyrinate a,c diamide + Triphosphate (R05220, EC 2.5.1.17). Catalysed by cob(I)alamin adenosyltransferase: SKP52_19335; cob(I)alamin adenosyltransferase: cobO.
1-(5'-Phosphoribosyl)-5-amino-4-imidazolecarboxamide <=> 5-Amino-4-imidazolecarboxyamide. 1-(5'-Phosphoribosyl)-5-amino-4-imidazolecarboxamide + Diphosphate <=> 5-Amino-4-imidazolecarboxyamide + 5-Phospho-alpha-D-ribose 1-diphosphate (R04378, EC 2.4.2.7). Catalysed by adenine phosphoribosyltransferase: apt.
Hypoxanthine <=> Adenine. Adenine + H2O <=> Hypoxanthine + Ammonia (R01244, EC 3.5.4.2). Catalysed by adenine deaminase: SKP52_15575.
Dimethylallyl diphosphate <=> tRNA containing 6-isopentenyladenosine. Dimethylallyl diphosphate + tRNA adenine <=> Diphosphate + tRNA containing 6-isopentenyladenosine (R01122, EC 2.5.1.75). Catalysed by tRNA dimethylallyltransferase: miaA (SKP52_12110).
3-Methyl-2-oxobutanoic acid <=> L-Valine. L-Valine + H2O + NAD+ <=> 3-Methyl-2-oxobutanoic acid + Ammonia + NADH + H+ (R01434, EC 1.4.1.9). Catalysed by leucine dehydrogenase: ldh1 (SKP52_12340), ldh2 (SKP52_15415).
3-Methyl-2-oxobutanoic acid <=> [Dihydrolipoyllysine-residue (2-methylpropanoyl)transferase] S-(2-methylpropanoyl)dihydrolipoyllysine. 3-Methyl-2-oxobutanoic acid + Enzyme N6-(lipoyl)lysine <=> [Dihydrolipoyllysine-residue (2-methylpropanoyl)transferase] S-(2-methylpropanoyl)dihydrolipoyllysine + CO2 (R01701, EC 1.2.4.4). Catalysed by 2-oxoisovalerate dehydrogenase E1 component subunit alpha: bkdA1; 2-oxoisovalerate dehydrogenase E1 component subunit beta: bkdA2; 2-oxoisovalerate dehydrogenase E1 component: SKP52_21445.
2-Oxobutanoate <=> 2-(alpha-Hydroxypropyl)thiamine diphosphate. 2-Oxobutanoate + Thiamin diphosphate <=> 2-(alpha-Hydroxypropyl)thiamine diphosphate + CO2 (R10996, EC 1.2.4.4). Catalysed by 2-oxoisovalerate dehydrogenase E1 component subunit alpha: bkdA1; 2-oxoisovalerate dehydrogenase E1 component subunit beta: bkdA2; 2-oxoisovalerate dehydrogenase E1 component: SKP52_21445.
2-(alpha-Hydroxypropyl)thiamine diphosphate <=> Enzyme N6-(S-propyldihydrolipoyl)lysine. 2-(alpha-Hydroxypropyl)thiamine diphosphate + Enzyme N6-(lipoyl)lysine <=> Enzyme N6-(S-propyldihydrolipoyl)lysine + Thiamin diphosphate (R10997, EC 1.2.4.4). Catalysed by 2-oxoisovalerate dehydrogenase E1 component subunit alpha: bkdA1; 2-oxoisovalerate dehydrogenase E1 component subunit beta: bkdA2; 2-oxoisovalerate dehydrogenase E1 component: SKP52_21445.
(S)-3-Methyl-2-oxopentanoic acid <=> L-Isoleucine. L-Isoleucine + NAD+ + H2O <=> (S)-3-Methyl-2-oxopentanoic acid + Ammonia + NADH + H+ (R02196, EC 1.4.1.9). Catalysed by leucine dehydrogenase: ldh1, ldh2.
(S)-3-Methyl-2-oxopentanoic acid <=> [Dihydrolipoyllysine-residue (2-methylpropanoyl)transferase] S-(2-methylbutanoyl)dihydrolipoyllysine. (S)-3-Methyl-2-oxopentanoic acid + Enzyme N6-(lipoyl)lysine <=> [Dihydrolipoyllysine-residue (2-methylpropanoyl)transferase] S-(2-methylbutanoyl)dihydrolipoyllysine + CO2 (R04225, EC 1.2.4.4). Catalysed by 2-oxoisovalerate dehydrogenase E1 component subunit alpha: bkdA1; 2-oxoisovalerate dehydrogenase E1 component subunit beta: bkdA2; 2-oxoisovalerate dehydrogenase E1 component: SKP52_21445.
